One subsystem of AGORA2 Escherichia coli 99 0848, a genome-scale metabolic model of Escherichia coli 99 0848, version 2.01: 6 reactions and 11 genes.

1. GTP:alpha-D-glucose-1-phosphate guanylyltransferase
   D-Glucose 1-phosphate + GTP + H+ -> GDP-glucose + Diphosphate  (cytosol)
   Genes: WP_000011613.1 or EC990848_RS18075

2. CDP-3,6-dideoxy-D-glucose 2-epimerase
   CDP-3,6-dideoxy-D-glucose <-> CDP-3,6-dideoxy-D-mannose  (cytosol)
   Genes: WP_000866672.1 or EC990848_RS02645

3. ADP:glucose-1-phosphate adenylyltransferase
   ADP + D-Glucose 1-phosphate + H+ <-> ADP alpha-D-glucoside(2-) + phosphate  (cytosol)
   Genes: WP_001090366.1

4. Glucose-1-Phosphate Thymidylyltransferase, EC 2.7.7.24
   dTTP + D-Glucose 1-phosphate + H+ -> dTDP-glucose(2-) + Diphosphate  (cytosol)
   Genes: WP_000676061.1 or EC990848_RS02630
   MetaNetX MNXR69063

5. DTDPglucose 4, 6-Dehydratase, EC 4.2.1.46
   dTDP-glucose(2-) -> dTDP-4-dehydro-6-deoxy-alpha-D-glucose(2-) + H2O  (cytosol)
   Genes: WP_001226597.1 or EC990848_RS02635
   MetaNetX MNXR5009

6. ATP:D-ribose-5-phosphate 1-phosphotransferase
   ATP + alpha-D-Ribose 5-phosphate <-> ADP + H+ + D-Ribose 1,5-bisphosphate  (cytosol)
   Genes: WP_000068079.1 or EC990848_RS15635

Genes: WP_000011613.1, EC990848_RS18075, WP_000866672.1, EC990848_RS02645, WP_001090366.1, WP_000676061.1, EC990848_RS02630, WP_000068079.1, EC990848_RS15635, WP_001226597.1, EC990848_RS02635

Subsystem: Nucleotide sugar metabolism